Pathway: Metabolic pathways - Hymenobacter yonginensis (part 4 of 6)
KEGG pathway hyk01100
Organism: Hymenobacter yonginensis (Prokaryotes > Bacteria > Bacteroidota > Hymenobacter)
Derived from the reference map by orthology, which does not show that the pathway is active here.

## UDP-ManNAc3NAcA biosynthesis, UDP-GlcNAc => UDP-ManNAc3NAcA (module M01035, partly present)
Step 4: UDP-2-acetamido-3-amino-2,3-dideoxy-alpha-D-glucuronate <=> UDP-2,3-diacetamido-2,3-dideoxy-alpha-D-glucuronate. Acetyl-CoA + UDP-2-acetamido-3-amino-2,3-dideoxy-alpha-D-glucuronate <=> CoA + UDP-2,3-diacetamido-2,3-dideoxy-alpha-D-glucuronate (R10100, EC 2.3.1.201). Catalysed by UDP-2-acetamido-3-amino-2,3-dideoxy-glucuronate N-acetyltransferase: O9Z63_17960.
Step 5: UDP-2,3-diacetamido-2,3-dideoxy-alpha-D-glucuronate <=> UDP-2,3-diacetamido-2,3-dideoxy-alpha-D-mannuronate. Reaction R09600. No gene is listed for this step.

## Phenylalanine biosynthesis, chorismate => phenylpyruvate => phenylalanine (module M00024, partly present)
Step 1: Chorismate <=> Prephenate (R01715, EC 5.4.99.5). Catalysed by chorismate mutase: O9Z63_02070, O9Z63_17045.
Step 2: Prephenate <=> Phenylpyruvate. Prephenate <=> Phenylpyruvate + H2O + CO2 (R01373, EC 4.2.1.51). Catalysed by prephenate dehydratase: O9Z63_17060.
Step 3: Phenylpyruvate <=> L-Phenylalanine. L-Phenylalanine + 2-Oxoglutarate <=> Phenylpyruvate + L-Glutamate (R00694, EC 2.6.1.1, 2.6.1.9). Catalysed by aspartate aminotransferase: O9Z63_00640, O9Z63_02615, O9Z63_06125, O9Z63_10445; histidinol-phosphate aminotransferase: hisC.

## Coenzyme M biosynthesis (module M00358, partly present)
Step 1: Phosphoenolpyruvate <=> (2R)-O-Phospho-3-sulfolactate. (2R)-O-Phospho-3-sulfolactate <=> Sulfite + Phosphoenolpyruvate (R07476, EC 4.4.1.19). Catalysed by phosphosulfolactate synthase: O9Z63_14425.
Step 2: (2R)-O-Phospho-3-sulfolactate <=> (2R)-3-Sulfolactate. (2R)-O-Phospho-3-sulfolactate + H2O <=> (2R)-3-Sulfolactate + Orthophosphate (R05789, EC 3.1.3.71). Catalysed by 2-phosphosulfolactate phosphatase: O9Z63_12170.
Step 3: (2R)-3-Sulfolactate <=> 3-Sulfopyruvate. (2R)-3-Sulfolactate + NAD+ <=> 3-Sulfopyruvate + NADH + H+ (R07136, EC 1.1.1.337, 1.1.1.37). Catalysed by malate dehydrogenase: mdh; L-2-hydroxycarboxylate dehydrogenase (NAD+): O9Z63_13890.
Step 4: 3-Sulfopyruvate <=> Sulfoacetaldehyde. Reaction R05774. No gene is listed for this step.
Step 5: Sulfoacetaldehyde <=> Coenzyme M. Reaction R09153. No gene is listed for this step.

## C10-C20 isoprenoid biosynthesis, bacteria (module M00364, partly present)
Step 1: Dimethylallyl diphosphate + Isopentenyl diphosphate <=> Geranyl diphosphate. Dimethylallyl diphosphate + Isopentenyl diphosphate <=> Diphosphate + Geranyl diphosphate (R01658, EC 2.5.1.1). Catalysed by geranylgeranyl diphosphate synthase, type II: O9Z63_17315.
Step 2: Geranyl diphosphate + Isopentenyl diphosphate <=> trans,trans-Farnesyl diphosphate. Geranyl diphosphate + Isopentenyl diphosphate <=> Diphosphate + trans,trans-Farnesyl diphosphate (R02003, EC 2.5.1.10). Catalysed by geranylgeranyl diphosphate synthase, type II: O9Z63_17315.
Step 3: trans,trans-Farnesyl diphosphate + Isopentenyl diphosphate <=> Geranylgeranyl diphosphate. trans,trans-Farnesyl diphosphate + Isopentenyl diphosphate <=> Diphosphate + Geranylgeranyl diphosphate (R02061, EC 2.5.1.29). Catalysed by geranylgeranyl diphosphate synthase, type II: O9Z63_17315.

## C1-unit interconversion, prokaryotes (module M00140, partly present)
Step 1: Tetrahydrofolate <=> 5,10-Methylenetetrahydrofolate. 5,10-Methylenetetrahydrofolate + Glycine + H2O <=> Tetrahydrofolate + L-Serine (R00945, EC 2.1.2.1). Catalysed by glycine hydroxymethyltransferase: O9Z63_17075.
Step 2: 5,10-Methylenetetrahydrofolate <=> 5,10-Methenyltetrahydrofolate. 5,10-Methylenetetrahydrofolate + NADP+ <=> 5,10-Methenyltetrahydrofolate + NADPH (R01220, EC 1.5.1.5). Catalysed by methylenetetrahydrofolate dehydrogenase (NADP+) / methenyltetrahydrofolate cyclohydrolase: O9Z63_06670.
Step 3: 5,10-Methenyltetrahydrofolate <=> 10-Formyltetrahydrofolate. 5,10-Methenyltetrahydrofolate + H2O <=> 10-Formyltetrahydrofolate + H+ (R01655, EC 3.5.4.9). Catalysed by methylenetetrahydrofolate dehydrogenase (NADP+) / methenyltetrahydrofolate cyclohydrolase: O9Z63_06670.
Step 4: 10-Formyltetrahydrofolate <=> Tetrahydrofolate. Reaction R00943. No gene is listed for this step.

## Histidine degradation, histidine => N-formiminoglutamate => glutamate (module M00045, partly present)
Step 1: L-Histidine <=> Urocanate. L-Histidine <=> Urocanate + Ammonia (R01168, EC 4.3.1.3). Catalysed by histidine ammonia-lyase: hutH (O9Z63_05490).
Step 2: Urocanate <=> 4-Imidazolone-5-propanoate. 4-Imidazolone-5-propanoate <=> Urocanate + H2O (R02914, EC 4.2.1.49). Catalysed by urocanate hydratase: hutU (O9Z63_04155).
Step 3: 4-Imidazolone-5-propanoate <=> N-Formimino-L-glutamate. 4-Imidazolone-5-propanoate + H2O <=> N-Formimino-L-glutamate (R02288, EC 3.5.2.7). Catalysed by imidazolonepropionase: hutI (O9Z63_04350).
Step 4: N-Formimino-L-glutamate <=> N-Formyl-L-glutamate. Reaction R02286. No gene is listed for this step.
Step 5: N-Formyl-L-glutamate <=> L-Glutamate. Reaction R00525. No gene is listed for this step.

## Coenzyme A biosynthesis, pantothenate => CoA (module M00120, partly present)
Step 1: Pantothenate <=> D-4'-Phosphopantothenate. ATP + Pantothenate <=> ADP + D-4'-Phosphopantothenate (R03018, EC 2.7.1.33). Catalysed by type III pantothenate kinase: O9Z63_17385.
Step 2: D-4'-Phosphopantothenate <=> (R)-4'-Phosphopantothenoyl-L-cysteine. Reaction R04230 or R04231. No gene is listed for this step.
Step 3: (R)-4'-Phosphopantothenoyl-L-cysteine <=> Pantetheine 4'-phosphate. Reaction R03269. No gene is listed for this step.
Step 4: Pantetheine 4'-phosphate <=> Dephospho-CoA. ATP + Pantetheine 4'-phosphate <=> Diphosphate + Dephospho-CoA (R03035, EC 2.7.7.3). Catalysed by pantetheine-phosphate adenylyltransferase: coaD (O9Z63_10535).
Step 5: Dephospho-CoA <=> CoA. ATP + Dephospho-CoA <=> ADP + CoA (R00130, EC 2.7.1.24). Catalysed by dephospho-CoA kinase: coaE (O9Z63_17810).

## Propanoyl-CoA metabolism, propanoyl-CoA => succinyl-CoA (module M00741, partly present)
Step 1: Propanoyl-CoA <=> (S)-Methylmalonyl-CoA. ATP + Propanoyl-CoA + HCO3- <=> ADP + Orthophosphate + (S)-Methylmalonyl-CoA (R01859, EC 6.4.1.3). Catalysed by propionyl-CoA carboxylase beta subunit: O9Z63_02130.
Step 2: (S)-Methylmalonyl-CoA <=> (R)-Methylmalonyl-CoA. (R)-Methylmalonyl-CoA <=> (S)-Methylmalonyl-CoA (R02765, EC 5.1.99.1). Catalysed by methylmalonyl-CoA/ethylmalonyl-CoA epimerase: mce (O9Z63_10220).
Step 3: (R)-Methylmalonyl-CoA <=> Succinyl-CoA (R00833, EC 5.4.99.2). Catalysed by methylmalonyl-CoA mutase: O9Z63_12370, scpA (O9Z63_12375).

## Assimilatory sulfate reduction, sulfate => H2S (module M00176, partly present)
Step 1: Sulfate <=> Adenylyl sulfate. ATP + Sulfate <=> Diphosphate + Adenylyl sulfate (R00529, EC 2.7.7.4). Catalysed by sulfate adenylyltransferase subunit 1: O9Z63_09975; sulfate adenylyltransferase subunit 2: cysD (O9Z63_09970).
Step 2: Adenylyl sulfate <=> 3'-Phosphoadenylyl sulfate. Reaction R00509. No gene is listed for this step.
Step 3: 3'-Phosphoadenylyl sulfate <=> Sulfite. Thioredoxin + 3'-Phosphoadenylyl sulfate <=> Thioredoxin disulfide + Sulfite + Adenosine 3',5'-bisphosphate (R02021, EC 1.8.4.8). Catalysed by phosphoadenosine phosphosulfate reductase: O9Z63_09965.
Step 4: Sulfite <=> Hydrogen sulfide. Hydrogen sulfide + 3 NADP+ + 3 H2O <=> Sulfite + 3 NADPH + 3 H+ (R00858, EC 1.8.1.2). Catalysed by sulfite reductase (NADPH) flavoprotein alpha-component: O9Z63_09985; sulfite reductase (NADPH) hemoprotein beta-component: O9Z63_10000.

## Glycogen biosynthesis, glucose-1P => glycogen/starch (module M00854, partly present)
Step 1: D-Glucose 1-phosphate <=> UDP-glucose. Reaction R00289. No gene is listed for this step.
Step 2: UDP-glucose <=> Amylose. UDP-glucose + Amylose <=> UDP + Amylose (R00292, EC 2.4.1.11). Catalysed by glycogen synthase: O9Z63_10950.
Step 3: From the substrate of step 1: D-Glucose 1-phosphate <=> ADP-glucose. Reaction R00948. No gene is listed for this step.
Step 4: ADP-glucose <=> Amylose. ADP-glucose + Amylose <=> ADP + Amylose (R02421, EC 2.4.1.21). Catalysed by starch synthase: O9Z63_17485.
Step 5: Amylose <=> Starch (R02110, EC 2.4.1.18). Catalysed by 1,4-alpha-glucan branching enzyme: O9Z63_10945, O9Z63_11515.

## Serine biosynthesis, glycerate-3P => serine (module M00020, partly present)
Step 1: 3-Phospho-D-glycerate <=> 3-Phosphonooxypyruvate. 3-Phospho-D-glycerate + NAD+ <=> 3-Phosphonooxypyruvate + NADH + H+ (R01513, EC 1.1.1.95). Catalysed by D-3-phosphoglycerate dehydrogenase / 2-oxoglutarate reductase: O9Z63_05740, serA (O9Z63_11625).
Step 2: 3-Phosphonooxypyruvate <=> O-Phospho-L-serine. O-Phospho-L-serine + 2-Oxoglutarate <=> 3-Phosphonooxypyruvate + L-Glutamate (R04173, EC 2.6.1.52). Catalysed by phosphoserine aminotransferase: O9Z63_04655.
Step 3: O-Phospho-L-serine <=> L-Serine. Reaction R00582. No gene is listed for this step.

## Methionine degradation (module M00035, partly present)
Step 1: L-Methionine <=> S-Adenosyl-L-methionine. Orthophosphate + Diphosphate + S-Adenosyl-L-methionine <=> ATP + L-Methionine + H2O (R00177, EC 2.5.1.6). Catalysed by S-adenosylmethionine synthetase: metK (O9Z63_14475).
Step 2: S-Adenosyl-L-methionine <=> S-Adenosyl-L-homocysteine. Reaction R04858. No gene is listed for this step.
Step 3: S-Adenosyl-L-homocysteine <=> L-Homocysteine. S-Adenosyl-L-homocysteine + H2O <=> Adenosine + L-Homocysteine (R00192, EC 3.13.2.1). Catalysed by adenosylhomocysteinase: ahcY (O9Z63_14285).
Step 4: L-Serine + L-Homocysteine <=> L-Cystathionine. Reaction R01290. No gene is listed for this step.

## Glycogen degradation, glycogen => glucose-6P (module M00855, partly present)
Step 1: Starch <=> D-Glucose 1-phosphate. Starch + Orthophosphate <=> Amylose + D-Glucose 1-phosphate (R02111, EC 2.4.1.1). Catalysed by glycogen phosphorylase: glgP (O9Z63_17175); 4-alpha-glucanotransferase: O9Z63_16250.
Step 2: D-Glucose 1-phosphate <=> D-Glucose 6-phosphate (R08639, EC 5.4.2.2). Catalysed by phosphoglucomutase: O9Z63_10340.

## GDP-DDmanHep biosynthesis, sedoheptulose-7P => GDP-DDmanHep (module M01028, partly present)
Step 1: Sedoheptulose 7-phosphate <=> D-glycero-alpha-D-manno-Heptose 7-phosphate (R09769, EC 5.3.1.28). Catalysed by D-sedoheptulose 7-phosphate isomerase: lpcA.
Step 2: D-glycero-alpha-D-manno-Heptose 7-phosphate <=> D-glycero-alpha-D-manno-Heptose 1,7-bisphosphate. Reaction R09770. No gene is listed for this step.
Step 3: D-glycero-alpha-D-manno-Heptose 1,7-bisphosphate <=> D-glycero-alpha-D-manno-Heptose 1-phosphate. D-glycero-alpha-D-manno-Heptose 1,7-bisphosphate + H2O <=> D-glycero-alpha-D-manno-Heptose 1-phosphate + Orthophosphate (R09771, EC 3.1.3.83). Catalysed by D-glycero-D-manno-heptose 1,7-bisphosphate phosphatase: O9Z63_11120.
Step 4: D-glycero-alpha-D-manno-Heptose 1-phosphate <=> GDP-D-glycero-alpha-D-manno-heptose. Reaction R09772. No gene is listed for this step.

## Lutein biosynthesis, plants, lycopene => lutein (module M01040, partly present)
Step 1: Lycopene <=> delta-Carotene. Reaction R06963. No gene is listed for this step.
Step 2: delta-Carotene <=> alpha-Carotene (R06962, EC 5.5.1.19). Catalysed by lycopene beta-cyclase: O9Z63_18295.
Step 3: alpha-Carotene <=> Zeinoxanthin. alpha-Carotene + 2 Reduced ferredoxin + H+ + Oxygen <=> Zeinoxanthin + 2 Oxidized ferredoxin + H2O (R07530, EC 1.14.15.24). Catalysed by beta-carotene 3-hydroxylase: O9Z63_03205.
Step 4: Zeinoxanthin <=> Lutein. Reaction R07531. No gene is listed for this step.

## Further reactions
- (S)-3-Hydroxyhexadecanoyl-CoA <=> 3-Oxopalmitoyl-CoA. (S)-3-Hydroxyhexadecanoyl-CoA + NAD+ <=> 3-Oxopalmitoyl-CoA + NADH + H+ (R04737, EC 1.1.1.35). Catalysed by 3-hydroxyacyl-CoA dehydrogenase: O9Z63_19640.
- 3-Oxopalmitoyl-CoA <=> Tetradecanoyl-CoA + Acetyl-CoA. Tetradecanoyl-CoA + Acetyl-CoA <=> CoA + 3-Oxopalmitoyl-CoA (R03991, EC 2.3.1.16). Catalysed by acetyl-CoA acyltransferase: O9Z63_19645.
- (S)-3-Hydroxytetradecanoyl-CoA <=> 3-Oxotetradecanoyl-CoA. (S)-3-Hydroxytetradecanoyl-CoA + NAD+ <=> 3-Oxotetradecanoyl-CoA + NADH (R04739, EC 1.1.1.35). Catalysed by 3-hydroxyacyl-CoA dehydrogenase: O9Z63_19640.
- 3-Oxotetradecanoyl-CoA <=> Lauroyl-CoA + Acetyl-CoA. Lauroyl-CoA + Acetyl-CoA <=> CoA + 3-Oxotetradecanoyl-CoA (R03858, EC 2.3.1.16). Catalysed by acetyl-CoA acyltransferase: O9Z63_19645.
- (S)-3-Hydroxydodecanoyl-CoA <=> 3-Oxododecanoyl-CoA. (S)-3-Hydroxydodecanoyl-CoA + NAD+ <=> 3-Oxododecanoyl-CoA + NADH + H+ (R04741, EC 1.1.1.35). Catalysed by 3-hydroxyacyl-CoA dehydrogenase: O9Z63_19640.
- 3-Oxododecanoyl-CoA <=> Decanoyl-CoA + Acetyl-CoA. Decanoyl-CoA + Acetyl-CoA <=> CoA + 3-Oxododecanoyl-CoA (R04742, EC 2.3.1.16). Catalysed by acetyl-CoA acyltransferase: O9Z63_19645.
- (S)-Hydroxydecanoyl-CoA <=> 3-Oxodecanoyl-CoA. (S)-Hydroxydecanoyl-CoA + NAD+ <=> 3-Oxodecanoyl-CoA + NADH + H+ (R04743, EC 1.1.1.35). Catalysed by 3-hydroxyacyl-CoA dehydrogenase: O9Z63_19640.
- 3-Oxodecanoyl-CoA <=> Octanoyl-CoA + Acetyl-CoA. Octanoyl-CoA + Acetyl-CoA <=> CoA + 3-Oxodecanoyl-CoA (R03778, EC 2.3.1.16). Catalysed by acetyl-CoA acyltransferase: O9Z63_19645.
- (S)-3-Hydroxyoctanoyl-CoA <=> 3-Oxooctanoyl-CoA. (S)-3-Hydroxyoctanoyl-CoA + NAD+ <=> 3-Oxooctanoyl-CoA + NADH + H+ (R04745, EC 1.1.1.35). Catalysed by 3-hydroxyacyl-CoA dehydrogenase: O9Z63_19640.
- 3-Oxooctanoyl-CoA <=> Hexanoyl-CoA + Acetyl-CoA. Hexanoyl-CoA + Acetyl-CoA <=> CoA + 3-Oxooctanoyl-CoA (R04747, EC 2.3.1.16). Catalysed by acetyl-CoA acyltransferase: O9Z63_19645.
- Hexanoyl-CoA <=> trans-Hex-2-enoyl-CoA. Hexanoyl-CoA + FAD <=> trans-Hex-2-enoyl-CoA + FADH2 (R04751, EC 1.3.8.1). Catalysed by butyryl-CoA dehydrogenase: O9Z63_14455.
- (S)-Hydroxyhexanoyl-CoA <=> 3-Oxohexanoyl-CoA. (S)-Hydroxyhexanoyl-CoA + NAD+ <=> 3-Oxohexanoyl-CoA + NADH + H+ (R04748, EC 1.1.1.35). Catalysed by 3-hydroxyacyl-CoA dehydrogenase: O9Z63_19640.
- 3-Oxohexanoyl-CoA <=> Butanoyl-CoA + Acetyl-CoA. Acetyl-CoA + Butanoyl-CoA <=> CoA + 3-Oxohexanoyl-CoA (R01177, EC 2.3.1.16, 2.3.1.9). Catalysed by acetyl-CoA C-acetyltransferase: O9Z63_05520; acetyl-CoA acyltransferase: O9Z63_19645.
- Butanoyl-CoA <=> Crotonoyl-CoA. Butanoyl-CoA + FAD <=> FADH2 + Crotonoyl-CoA (R01175, EC 1.3.8.1). Catalysed by butyryl-CoA dehydrogenase: O9Z63_14455.
- Crotonoyl-CoA <=> (S)-3-Hydroxybutanoyl-CoA. (S)-3-Hydroxybutanoyl-CoA <=> Crotonoyl-CoA + H2O (R03026, EC 4.2.1.150). Catalysed by short-chain-enoyl-CoA hydratase: O9Z63_19815.
- (S)-3-Hydroxybutanoyl-CoA <=> Acetoacetyl-CoA. (S)-3-Hydroxybutanoyl-CoA + NAD+ <=> Acetoacetyl-CoA + NADH + H+ (R01975, EC 1.1.1.35). Catalysed by 3-hydroxyacyl-CoA dehydrogenase: O9Z63_19640.
- Acetoacetyl-CoA <=> Acetyl-CoA. 2 Acetyl-CoA <=> CoA + Acetoacetyl-CoA (R00238, EC 2.3.1.16, 2.3.1.9). Catalysed by acetyl-CoA C-acetyltransferase: O9Z63_05520; acetyl-CoA acyltransferase: O9Z63_19645.
- 3-Oxopropanoate <=> 3-Hydroxypropanoate. 3-Hydroxypropanoate + NADP+ <=> 3-Oxopropanoate + NADPH + H+ (R09289, EC 1.1.1.-). Catalysed by 3-hydroxy acid dehydrogenase / malonic semialdehyde reductase: O9Z63_06085.
- 2-Hydroxymuconate semialdehyde <=> 2-Hydroxymuconate. 2-Hydroxymuconate semialdehyde + NAD+ + H2O <=> 2-Hydroxymuconate + NADH + H+ (R02762, EC 1.2.1.85). Catalysed by aminomuconate-semialdehyde/2-hydroxymuconate-6-semialdehyde dehydrogenase: O9Z63_18075.
- 2-Hydroxy-5-methyl-cis,cis-muconic semialdehyde <=> 2-Hydroxy-5-methyl-cis,cis-muconate. 2-Hydroxy-5-methyl-cis,cis-muconic semialdehyde + NAD+ + H2O <=> 2-Hydroxy-5-methyl-cis,cis-muconate + NADH + H+ (R05353, EC 1.2.1.85). Catalysed by aminomuconate-semialdehyde/2-hydroxymuconate-6-semialdehyde dehydrogenase: O9Z63_18075.
- 3-Oxo-OPC8-CoA <=> OPC6-CoA. OPC6-CoA + Acetyl-CoA <=> CoA + 3-Oxo-OPC8-CoA (R07891, EC 2.3.1.16). Catalysed by acetyl-CoA acyltransferase: O9Z63_19645.
- 3-Oxo-OPC6-CoA <=> OPC4-CoA. OPC4-CoA + Acetyl-CoA <=> CoA + 3-Oxo-OPC6-CoA (R07895, EC 2.3.1.16). Catalysed by acetyl-CoA acyltransferase: O9Z63_19645.
- 3-Oxo-OPC4-CoA <=> (+)-7-Isojasmonic acid CoA. (+)-7-Isojasmonic acid CoA + Acetyl-CoA <=> CoA + 3-Oxo-OPC4-CoA (R07899, EC 2.3.1.16). Catalysed by acetyl-CoA acyltransferase: O9Z63_19645.
- Pyruvate <=> Oxaloacetate. ATP + Pyruvate + HCO3- <=> ADP + Orthophosphate + Oxaloacetate (R00344, EC 6.4.1.1). Catalysed by pyruvate carboxylase: O9Z63_04995.
- (2S)-Ethylmalonyl-CoA <=> (2R)-Ethylmalonyl-CoA (R09979, EC 5.1.99.1). Catalysed by methylmalonyl-CoA/ethylmalonyl-CoA epimerase: mce.
- 2-Oxoglutarate <=> L-Glutamate. L-Glutamate + NADP+ + H2O <=> 2-Oxoglutarate + Ammonia + NADPH + H+ (R00248, EC 1.4.1.13, 1.4.1.3). Catalysed by glutamate dehydrogenase (NAD(P)+): O9Z63_17930, O9Z63_19655; glutamate synthase (NADPH) large chain: gltB (O9Z63_07790); glutamate synthase (NADPH) small chain: O9Z63_07795.
- D-Erythrose 4-phosphate + Glycerone phosphate <=> Sedoheptulose 1,7-bisphosphate. Sedoheptulose 1,7-bisphosphate <=> Glycerone phosphate + D-Erythrose 4-phosphate (R01829, EC 4.1.2.13). Catalysed by fructose-bisphosphate aldolase, class II: fbaA; fructose-bisphosphate aldolase, class I: O9Z63_12935.
- Uroporphyrinogen III <=> Precorrin 2. 2 S-Adenosyl-L-methionine + Uroporphyrinogen III <=> 2 S-Adenosyl-L-homocysteine + Precorrin 2 (R03194, EC 2.1.1.107). Catalysed by uroporphyrin-III C-methyltransferase: cobA (O9Z63_09980).
- (S)-3-Hydroxy-3-methylglutaryl-CoA <=> (R)-Mevalonate. (R)-Mevalonate + CoA + 2 NADP+ <=> (S)-3-Hydroxy-3-methylglutaryl-CoA + 2 NADPH + 2 H+ (R02082, EC 1.1.1.34). Catalysed by hydroxymethylglutaryl-CoA reductase (NADPH): O9Z63_16050.
- (S)-3-Methyl-2-oxopentanoic acid <=> L-Isoleucine. L-Isoleucine + 2-Oxoglutarate <=> (S)-3-Methyl-2-oxopentanoic acid + L-Glutamate (R02199, EC 2.6.1.42). Catalysed by branched-chain amino acid aminotransferase: O9Z63_12230.
- (5S,6S)-6-Amino-5-hydroxycyclohexa-1,3-diene-1-carboxylate <=> (1R,6S)-6-Amino-5-oxocyclohex-2-ene-1-carboxylate (R09707, EC 5.3.3.17). Catalysed by trans-2,3-dihydro-3-hydroxyanthranilate isomerase: O9Z63_09435.
- 5-Oxopentanoate <=> Glutarate. 5-Oxopentanoate + NAD+ + H2O <=> Glutarate + NADH + H+ (R02401, EC 1.2.1.20). Catalysed by succinate-semialdehyde dehydrogenase / glutarate-semialdehyde dehydrogenase: O9Z63_05820.
- Glutaryl-CoA <=> Crotonoyl-CoA. Glutaryl-CoA + Electron-transferring flavoprotein <=> Crotonoyl-CoA + Reduced electron-transferring flavoprotein + CO2 (R02488, EC 1.3.8.6). Catalysed by glutaryl-CoA dehydrogenase: O9Z63_13510.
- L-2-Aminoadipate 6-semialdehyde <=> L-2-Aminoadipate (R13037). Catalysed by L-aminoadipate-semialdehyde dehydrogenase: O9Z63_13820.
- Uridine <=> alpha-D-Ribose 1-phosphate. Uridine + Orthophosphate <=> Uracil + alpha-D-Ribose 1-phosphate (R01876, EC 2.4.2.3). Catalysed by uridine phosphorylase: O9Z63_04715.
- Thiamin monophosphate <=> Thiamin diphosphate. ATP + Thiamin monophosphate <=> ADP + Thiamin diphosphate (R00617, EC 2.7.4.16). Catalysed by thiamine-monophosphate kinase: thiL (O9Z63_10130).
- 2-Methoxy-6-all-trans-polyprenyl-1,4-benzoquinol <=> 5-Methoxy-2-methyl-3-(all-trans-polyprenyl)benzene-1,4-diol. S-Adenosyl-L-methionine + 2-Methoxy-6-all-trans-polyprenyl-1,4-benzoquinol <=> S-Adenosyl-L-homocysteine + 5-Methoxy-2-methyl-3-(all-trans-polyprenyl)benzene-1,4-diol (R09737, EC 2.1.1.201). Catalysed by demethylmenaquinone methyltransferase / 2-methoxy-6-polyprenyl-1,4-benzoquinol methylase: ubiE.
- Cob(II)yrinate a,c diamide <=> Adenosyl cobyrinate a,c diamide. 2 ATP + 2 Cob(II)yrinate a,c diamide + [Reduced NADPH---hemoprotein reductase] <=> 2 Triphosphate + 2 Adenosyl cobyrinate a,c diamide + [Oxidized NADPH---hemoprotein reductase] (R12184, EC 2.5.1.17). Catalysed by cob(I)alamin adenosyltransferase: O9Z63_12225.
- 3,4-Dihydroxy-L-phenylalanine <=> 4,5-seco-Dopa. 3,4-Dihydroxy-L-phenylalanine + Oxygen <=> 4,5-seco-Dopa (R08836, EC 1.13.11.-). Catalysed by 4,5-DOPA dioxygenase extradiol: ygiD (O9Z63_09505).
- Oxaloacetate <=> L-Aspartate. L-Aspartate + 2-Oxoglutarate <=> Oxaloacetate + L-Glutamate (R00355, EC 2.6.1.1). Catalysed by aspartate aminotransferase: O9Z63_00640, O9Z63_02615, O9Z63_06125, O9Z63_10445.
- Coenzyme M 7-mercaptoheptanoylthreonine-phosphate heterodisulfide <=> Coenzyme B + Coenzyme M. Coenzyme M 7-mercaptoheptanoylthreonine-phosphate heterodisulfide + Dihydromethanophenazine <=> Coenzyme B + Coenzyme M + Methanophenazine (R04540, EC 1.8.98.1). Catalysed by heterodisulfide reductase subunit D: O9Z63_17685.
- Anthraniloyl-CoA <=> 2-Methylquinolin-4-ol. Anthraniloyl-CoA + 2 Malonyl-CoA <=> 2-Methylquinolin-4-ol + 3 CO2 + 3 CoA (R12049, EC 2.3.1.-). Catalysed by acyl carrier protein: O9Z63_01360, O9Z63_16625, O9Z63_19080.
- Indoleglycerol phosphate <=> Indole. Indoleglycerol phosphate <=> Indole + D-Glyceraldehyde 3-phosphate (R02340, EC 4.2.1.20). Catalysed by tryptophan synthase alpha chain: trpA; tryptophan synthase beta chain: trpB.
- Acetate <=> Acetyl-CoA. ATP + Acetate + CoA <=> AMP + Diphosphate + Acetyl-CoA (R00235, EC 6.2.1.1). Catalysed by acetyl-CoA synthetase: acs (O9Z63_06200).
- 5,10-Methylenetetrahydrofolate <=> 5-Methyltetrahydrofolate. 5-Methyltetrahydrofolate + NAD+ <=> 5,10-Methylenetetrahydrofolate + NADH + H+ (R07168, EC 1.5.1.54). Catalysed by methylenetetrahydrofolate reductase (NADH): metF (O9Z63_16400).
- 2-Oxo-3-hydroxy-4-phosphobutanoate <=> O-Phospho-4-hydroxy-L-threonine. O-Phospho-4-hydroxy-L-threonine + 2-Oxoglutarate <=> 2-Oxo-3-hydroxy-4-phosphobutanoate + L-Glutamate (R05085, EC 2.6.1.52). Catalysed by phosphoserine aminotransferase: O9Z63_04655.
- 3-Amino-2-oxopropyl phosphate <=> Pyridoxine phosphate. 3-Amino-2-oxopropyl phosphate + 1-Deoxy-D-xylulose 5-phosphate <=> Pyridoxine phosphate + Orthophosphate + 2 H2O (R05838, EC 2.6.99.2). Catalysed by pyridoxine 5-phosphate synthase: O9Z63_19430.
- Pyridoxine phosphate <=> Pyridoxal phosphate. Pyridoxine phosphate + Oxygen <=> Hydrogen peroxide + Pyridoxal phosphate (R00278, EC 1.4.3.5). Catalysed by pyridoxamine 5'-phosphate oxidase: pdxH (O9Z63_07580).
- Thiamin monophosphate <=> Thiamine. Thiamin monophosphate + H2O <=> Thiamine + Orthophosphate (R02135, EC 3.1.3.100). Catalysed by ribosome biogenesis GTPase / thiamine phosphate phosphatase: rsgA (O9Z63_06025).
- UDP-N-acetyl-alpha-D-glucosamine <=> UDP-2-acetamido-2,6-dideoxy-beta-L-arabino-hexos-4-ulose. UDP-N-acetyl-alpha-D-glucosamine <=> UDP-2-acetamido-2,6-dideoxy-beta-L-arabino-hexos-4-ulose + H2O (R09697, EC 4.2.1.115). Catalysed by UDP-N-acetylglucosamine 4,6-dehydratase: pseB (O9Z63_05360).
- 2-trans,6-trans-Farnesal <=> Farnesoic acid. 2-trans,6-trans-Farnesal + NAD+ + H2O <=> Farnesoic acid + NADH + H+ (R08146, EC 1.2.1.3). Catalysed by aldehyde dehydrogenase (NAD+): O9Z63_15395.
- (Gal)1 (GlcNAc)2 (S)1 <=> (Gal)1 (GlcNAc)1 (S)1. G13074 + H2O <=> G01391 + N-Acetyl-D-glucosamine (R07809, EC 3.2.1.52). Catalysed by hexosaminidase: O9Z63_11925.
- (Gal)1 (GlcNAc)2 (S)2 <=> (Gal)1 (GlcNAc)1 (S)1. G13073 + H2O <=> G01391 + N-Acetyl-D-glucosamine 6-sulfate (R07810, EC 3.2.1.52). Catalysed by hexosaminidase: O9Z63_11925.
- 7,8-Dihydroneopterin 3'-triphosphate <=> 6-Pyruvoyltetrahydropterin. 7,8-Dihydroneopterin 3'-triphosphate <=> 6-Pyruvoyltetrahydropterin + Triphosphate (R04286, EC 4.2.3.12). Catalysed by 6-pyruvoyltetrahydropterin/6-carboxytetrahydropterin synthase: O9Z63_11265, O9Z63_12645.
- Ammonia <=> L-Glutamine. ATP + L-Glutamate + Ammonia <=> ADP + Orthophosphate + L-Glutamine (R00253, EC 6.3.1.2). Catalysed by glutamine synthetase: O9Z63_08490.
- N-Acetylornithine <=> L-Ornithine. N-Acetylornithine + H2O <=> Acetate + L-Ornithine (R00669, EC 3.5.1.16). Catalysed by acetylornithine deacetylase: O9Z63_02745.
- L-Arginine <=> L-Ornithine + Urea. L-Arginine + H2O <=> L-Ornithine + Urea (R00551, EC 3.5.3.1). Catalysed by arginase: O9Z63_11105.
- D-Glucuronate <=> D-Fructuronate (R01482, EC 5.3.1.12). Catalysed by glucuronate isomerase: uxaC.
- Propanoyl-CoA <=> Propenoyl-CoA. Electron-transferring flavoprotein + Propanoyl-CoA <=> Reduced electron-transferring flavoprotein + Propenoyl-CoA (R04432, EC 1.3.8.1). Catalysed by butyryl-CoA dehydrogenase: O9Z63_14455.
- 4'-Dephosphorylated 1-PEtN-KDO-lipid A <=> H. pylori KDO-lipid A. 4'-Dephosphorylated 1-PEtN-KDO-lipid A + H2O <=> H. pylori KDO-lipid A + (R)-3-(Tetradecanoyloxy)hexadecanoic acid (R12204, EC 3.1.1.-). Catalysed by lipid A 3-O-deacylase: O9Z63_17905.
- L-Serine <=> Pyruvate. L-Serine <=> Pyruvate + Ammonia (R00220, EC 4.3.1.17). Catalysed by L-serine dehydratase: sdaAB (O9Z63_07630), sdaAA (O9Z63_19025).
- 3-Aminopropanal <=> beta-Alanine. 3-Aminopropanal + NAD+ + H2O <=> beta-Alanine + NADH + H+ (R00904, EC 1.2.1.3). Catalysed by aldehyde dehydrogenase (NAD+): O9Z63_15395.
- 8-Amino-7-(carboxyamino)nonanoate <=> Dethiobiotin. 8-Amino-7-(carboxyamino)nonanoate + ATP <=> Dethiobiotin + ADP + Orthophosphate (R12934, EC 6.3.3.3). Catalysed by dethiobiotin synthetase: bioD.
- D-Glucose 1-phosphate <=> CDP-glucose. CTP + D-Glucose 1-phosphate <=> Diphosphate + CDP-glucose (R00956, EC 2.7.7.33). Catalysed by glucose-1-phosphate cytidylyltransferase: rfbF (O9Z63_03765).
- L-Histidine <=> Hercynine. L-Histidine + 3 S-Adenosyl-L-methionine + H+ <=> Hercynine + 3 S-Adenosyl-L-homocysteine (R01169, EC 2.1.1.44). Catalysed by L-histidine Nalpha-methyltransferase: egtD (O9Z63_10440).
- Decaprenol phosphate + UDP-N-acetyl-D-glucosamine <=> GlcNAc-pyrophosphoryldecaprenol. UDP-N-acetyl-D-glucosamine + Decaprenol phosphate <=> UMP + GlcNAc-pyrophosphoryldecaprenol (R12075, EC 2.7.8.35). Catalysed by UDP-GlcNAc:undecaprenyl-phosphate/decaprenyl-phosphate GlcNAc-1-phosphate transferase: O9Z63_18875.
- 1D-myo-Inositol 3-phosphate <=> myo-Inositol. 1D-myo-Inositol 3-phosphate + H2O <=> myo-Inositol + Orthophosphate (R01187, EC 3.1.3.25). Catalysed by myo-inositol-1(or 4)-monophosphatase: O9Z63_16940.
- N4-Acetylaminobutanal <=> 4-Acetamidobutanoate. N4-Acetylaminobutanal + NAD+ + H2O <=> 4-Acetamidobutanoate + NADH + H+ (R05050, EC 1.2.1.3). Catalysed by aldehyde dehydrogenase (NAD+): O9Z63_15395.
- (S)-Malate <=> Pyruvate + CO2. (S)-Malate + NADP+ <=> Pyruvate + CO2 + NADPH + H+ (R00216, EC 1.1.1.40). Catalysed by malate dehydrogenase (oxaloacetate-decarboxylating)(NADP+): O9Z63_15020.
- 1-Acyl-sn-glycerol 3-phosphate <=> Phosphatidate. Phosphatidate + CoA <=> 1-Acyl-sn-glycerol 3-phosphate + Acyl-CoA (R02241, EC 2.3.1.51). Catalysed by 1-acyl-sn-glycerol-3-phosphate acyltransferase: O9Z63_12205.
- 2,5-Dioxopentanoate <=> 2-Oxoglutarate. 2,5-Dioxopentanoate + NADP+ + H2O <=> 2-Oxoglutarate + NADPH + H+ (R00264, EC 1.2.1.3). Catalysed by aldehyde dehydrogenase (NAD+): O9Z63_15395.
- 3-(Methylthio)propanoate <=> 3-(Methylthio)propanoyl-CoA. ATP + 3-(Methylthio)propanoate + CoA <=> AMP + Diphosphate + 3-(Methylthio)propanoyl-CoA (R10820, EC 6.2.1.44). Catalysed by 3-(methylthio)propionyl---CoA ligase: O9Z63_11360.
- 1,6-Anhydro-N-acetyl-beta-muramate <=> N-Acetylmuramic acid 6-phosphate. ATP + 1,6-Anhydro-N-acetyl-beta-muramate + H2O <=> ADP + N-Acetylmuramic acid 6-phosphate (R12755, EC 2.7.1.170). Catalysed by anhydro-N-acetylmuramic acid kinase: O9Z63_13940.
- dTDP-4-oxo-6-deoxy-D-glucose <=> dTDP-4-amino-4,6-dideoxy-D-galactose. dTDP-4-amino-4,6-dideoxy-D-galactose + 2-Oxoglutarate <=> dTDP-4-oxo-6-deoxy-D-glucose + L-Glutamate (R04438, EC 2.6.1.59). Catalysed by dTDP-4-amino-4,6-dideoxygalactose transaminase: rffA (O9Z63_01745).
- Prephenate <=> 3-(4-Hydroxyphenyl)pyruvate. Prephenate + NAD+ <=> 3-(4-Hydroxyphenyl)pyruvate + CO2 + NADH + H+ (R01728, EC 1.3.1.12). Catalysed by prephenate dehydrogenase: O9Z63_17050.
- Succinate semialdehyde <=> Succinate. Succinate semialdehyde + NAD+ + H2O <=> Succinate + NADH + H+ (R00713, EC 1.2.1.16). Catalysed by succinate-semialdehyde dehydrogenase / glutarate-semialdehyde dehydrogenase: O9Z63_05820.
- Succinate semialdehyde <=> Succinate. Succinate semialdehyde + NADP+ + H2O <=> Succinate + NADPH + H+ (R00714, EC 1.2.1.16, 1.2.1.79). Catalysed by succinate-semialdehyde dehydrogenase / glutarate-semialdehyde dehydrogenase: O9Z63_05820.
- alpha-D-Glucose 6-phosphate <=> D-Glucose 1-phosphate. D-Glucose 1-phosphate <=> alpha-D-Glucose 6-phosphate (R00959, EC 5.4.2.2). Catalysed by phosphoglucomutase: O9Z63_10340.
- L-Arogenate <=> L-Phenylalanine. L-Arogenate <=> L-Phenylalanine + H2O + CO2 (R00691, EC 4.2.1.51). Catalysed by prephenate dehydratase: O9Z63_17060.
- L-Glutamate 5-semialdehyde <=> L-Glutamate. L-Glutamate 5-semialdehyde + NADP+ + H2O <=> L-Glutamate + NADPH + H+ (R13148, EC 1.2.1.88). Catalysed by 1-pyrroline-5-carboxylate dehydrogenase: pruA (O9Z63_00415).
- UDP-alpha-D-galactose <=> UDP-alpha-D-galactofuranose (R00505, EC 5.4.99.9). Catalysed by UDP-galactopyranose mutase: glf (O9Z63_13860).
- Hexadecanoic acid <=> Palmitoyl-CoA. ATP + Hexadecanoic acid + CoA <=> AMP + Palmitoyl-CoA + Diphosphate (R01280, EC 6.2.1.3). Catalysed by long-chain-fatty-acid---CoA ligase: O9Z63_08170, O9Z63_19625.
- Ubiquinone + NADH + H+ => Ubiquinol + NAD+. Ubiquinone + NADH + H+ + 4 H+ <=> Ubiquinol + NAD+ + 4 H+ (R11945, EC 7.1.1.2). Catalysed by NADH-quinone oxidoreductase subunit A: O9Z63_00400; NADH-quinone oxidoreductase subunit B: O9Z63_00395; NADH-quinone oxidoreductase subunit C: O9Z63_00390; NADH-quinone oxidoreductase subunit D: O9Z63_00385; NADH-quinone oxidoreductase subunit E: O9Z63_00380; NADH-quinone oxidoreductase subunit F: nuoF (O9Z63_00375); NADH-quinone oxidoreductase subunit G: O9Z63_00370; NADH-quinone oxidoreductase subunit H: nuoH (O9Z63_00365); NADH-quinone oxidoreductase subunit I: O9Z63_00360; NADH-quinone oxidoreductase subunit J: O9Z63_00355; NADH-quinone oxidoreductase subunit K: nuoK (O9Z63_00330); NADH-quinone oxidoreductase subunit L: nuoL (O9Z63_00325); NADH-quinone oxidoreductase subunit M: O9Z63_00320; NADH-quinone oxidoreductase subunit N: O9Z63_00315.
- D-Ribose 5-phosphate <=> 5-Phospho-alpha-D-ribose 1-diphosphate. ATP + D-Ribose 5-phosphate <=> AMP + 5-Phospho-alpha-D-ribose 1-diphosphate (R01049, EC 2.7.6.1). Catalysed by ribose-phosphate pyrophosphokinase: O9Z63_01245.
- Plastoquinol + Oxidized plastocyanin => Plastoquinone + Reduced plastocyanin. Plastoquinol + 2 Oxidized plastocyanin + 2 H+ <=> Plastoquinone + 2 Reduced plastocyanin + 4 H+ (R03817, EC 7.1.1.6). Catalysed by cytochrome b6-f complex iron-sulfur subunit: O9Z63_07855.
- 2-Oxoadipate <=> Glutaryl-CoA. 2-Oxoadipate + CoA + NAD+ <=> Glutaryl-CoA + CO2 + NADH + H+ (R01933, EC 1.2.1.-). Catalysed by dihydrolipoyl dehydrogenase: lpdA; 2-oxoglutarate dehydrogenase E2 component (dihydrolipoamide succinyltransferase): O9Z63_04765, odhB.
- Malonyl-[acyl-carrier protein] + Hexadecanoyl-[acp] <=> 3-Oxostearoyl-[acp]. Hexadecanoyl-[acp] + Malonyl-[acyl-carrier protein] <=> 3-Oxostearoyl-[acp] + Acyl-carrier protein + CO2 (R07762, EC 2.3.1.179). Catalysed by 3-oxoacyl-[acyl-carrier-protein] synthase II: fabF.
- 3-Oxostearoyl-[acp] <=> (3R)-3-Hydroxyoctadecanoyl-[acyl-carrier protein]. 3-Oxostearoyl-[acp] + NADPH + H+ <=> (3R)-3-Hydroxyoctadecanoyl-[acyl-carrier protein] + NADP+ (R07763, EC 1.1.1.100). Catalysed by 3-oxoacyl-[acyl-carrier protein] reductase: fabG, O9Z63_15775, O9Z63_18115.
- (2E)-Octadecenoyl-[acp] <=> Octadecanoyl-[acyl-carrier protein]. (2E)-Octadecenoyl-[acp] + NADH + H+ <=> Octadecanoyl-[acyl-carrier protein] + NAD+ (R07765, EC 1.3.1.9). Catalysed by enoyl-[acyl-carrier protein] reductase I: O9Z63_01940.
- Links beta-Carotene and Zeaxanthin. beta-Carotene + 4 Reduced ferredoxin + 2 H+ + 2 Oxygen <=> Zeaxanthin + 4 Oxidized ferredoxin + 2 H2O (R09747, EC 1.14.15.24). Catalysed by beta-carotene 3-hydroxylase: O9Z63_03205.
- Zeaxanthin <=> Adonixanthin. Zeaxanthin + 2 Reduced acceptor + 2 Oxygen <=> Adonixanthin + 2 Acceptor + 3 H2O (R07571, EC 1.14.99.64). Catalysed by beta-carotene/zeaxanthin 4-ketolase: O9Z63_03240.
- Adonixanthin <=> Astaxanthin. Adonixanthin + 2 Reduced acceptor + 2 Oxygen <=> Astaxanthin + 2 Acceptor + 3 H2O (R07573, EC 1.14.99.64). Catalysed by beta-carotene/zeaxanthin 4-ketolase: O9Z63_03240.
- CoA <=> Acyl-carrier protein. CoA + Apo-[acyl-carrier protein] <=> Adenosine 3',5'-bisphosphate + Acyl-carrier protein (R01625, EC 2.7.8.-). Catalysed by 4'-phosphopantetheinyl transferase: O9Z63_12515.
- Acyl-carrier protein <=> Pantetheine 4'-phosphate. Acyl-carrier protein + H2O <=> Pantetheine 4'-phosphate + Apo-[acyl-carrier protein] (R01623, EC 3.1.4.14). Catalysed by acyl carrier protein phosphodiesterase: O9Z63_08060.
- Hexadecanoyl-[acp] <=> Hexadecenoyl-[acyl-carrier protein]. Hexadecanoyl-[acp] + 2 Reduced ferredoxin + Oxygen + 2 H+ <=> Hexadecenoyl-[acyl-carrier protein] + 2 Oxidized ferredoxin + 2 H2O (R08161, EC 1.14.19.2). Catalysed by acyl-[acyl-carrier protein] desaturase: O9Z63_05985.
- Acetoacetyl-CoA <=> Acetoacetate. Succinyl-CoA + Acetoacetate <=> Succinate + Acetoacetyl-CoA (R00410, EC 2.8.3.5). Catalysed by 3-oxoacid CoA-transferase subunit A: O9Z63_11845; 3-oxoacid CoA-transferase subunit B: O9Z63_11850.
- Acetoacetyl-CoA <=> (S)-3-Hydroxybutanoyl-CoA. (S)-3-Hydroxybutanoyl-CoA + NADP+ <=> Acetoacetyl-CoA + NADPH + H+ (R01976, EC 1.1.1.157). Catalysed by 3-hydroxybutyryl-CoA dehydrogenase: O9Z63_06735, O9Z63_17645.
- Propanoyl-CoA <=> Propanoyl phosphate. Propanoyl-CoA + Orthophosphate <=> Propanoyl phosphate + CoA (R00921, EC 2.3.1.8). Catalysed by phosphate acetyltransferase: pta.
- Propanoyl-CoA <=> 2-Methylacetoacetyl-CoA. Propanoyl-CoA + Acetyl-CoA <=> CoA + 2-Methylacetoacetyl-CoA (R00927, EC 2.3.1.16). Catalysed by acetyl-CoA acyltransferase: O9Z63_19645.
- 2,5-Dichloro-4-oxohex-2-enedioate <=> 2,5-Dichloro-carboxymethylenebut-2-en-4-olide. 2,5-Dichloro-carboxymethylenebut-2-en-4-olide + H2O <=> 2,5-Dichloro-4-oxohex-2-enedioate (R06835, EC 3.1.1.45). Catalysed by carboxymethylenebutenolidase: O9Z63_02005, O9Z63_04965.
- Fumarate <=> L-Aspartate. L-Aspartate <=> Fumarate + Ammonia (R00490, EC 4.3.1.1). Catalysed by aspartate ammonia-lyase: aspA (O9Z63_03010).
